Limonene and pinene degradation in Flavobacterium psychrophilum (strain JIP02/86 / ATCC 49511)
Subsystem of Path2Models BMID000000141616, a genome-scale metabolic model of Flavobacterium psychrophilum (strain JIP02/86 / ATCC 49511). It holds 2 reactions and 3 genes.
The model assigns no subsystems; reactions are grouped by the KEGG pathway of their KEGG reaction, so a group may be only a fragment of its pathway. Arrows are two-way because the pipeline did not curate directions.

reaction | equation | compartment | EC | gene rule | PMID
Aldehyde:NAD+ oxidoreductase | H2O + perillyl aldehyde + NAD(+) <-> 2 H(+) + NADH(2-) + perillate | intracellular | 1.2.1.3 | FP0888 or FP2325 | -
2,6-Dimethyl-5-methylene-3-oxo-heptanoyl-CoA C-acetyltransferase | CoA + 2,6-Dimethyl-5-methylene-3-oxo-heptanoyl-CoA <-> propionyl-CoA(4-) + 3-Isopropylbut-3-enoyl-CoA | intracellular | 2.3.1.- | FP1934 | -

Genes: FP0888, FP2325, FP1934